Lactobacillus paracollinoides DSM 15502 = JCM 11969 (Tjmoutinho/Lactobacillus), a genome-scale metabolic model of Secundilactobacillus paracollinoides DSM 15502 = JCM 11969: subsystems with one or two reactions
The model file names no subsystems; reactions are grouped by the subsystem or pathway that their identifiers have in BiGG, VMH, KEGG or MetaCyc, so a group may be only a fragment of its pathway.

S-adenosyl-L-methionine cycle I
1. S-ribosylhomocysteine lyase, EC 4.4.1.21
   S-Ribosylhomocysteine -> Homocysteine + 4-5-dihydroxy-2-3-pentanedione  (cytosol)
   Genes: 1423785_._3_._peg_._2916 or 1423785_._3_._peg_._3658

homospermidine biosynthesis
1. Spermidine:putrescine 4-aminobutyltransferase (propane-1,3-diamine-forming), EC 2.5.1.44, 2.5.1.45
   Putrescine + Spermidine <-> 1,3-Propanediamine + Homospermidine  (cytosol)
   Genes: 1423785_._3_._peg_._3489

Ethylbenzene degradation
1. 2-Hydroxy-6-oxo-octa-2,4-dienoate acylhydrolase, EC 3.7.1.-
   H2O + 2-Hydroxy-6-oxo-octa-2,4-dienoate <-> H+ + Propionate + Oxopent-4-enoate  (cytosol)
   Genes: 1423785_._3_._peg_._728

(aminomethyl)phosphonate degradation
1. diphosphate phosphohydrolase, EC 3.6.1.1
   H2O + PPi -> 2 Phosphate + H+  (cytosol)
   Genes: 1423785_._3_._peg_._1961

Tropane, piperidine and pyridine alkaloid biosynthesis
1. Putrescine:putrescine 4-aminobutyltransferase (ammonia-forming), EC 2.5.1.44
   2 Putrescine <-> NH3 + Homospermidine  (cytosol)
   Genes: 1423785_._3_._peg_._3489

Phosphonate and phosphinate metabolism
1. CTP:ethanolamine-phosphate cytidylyltransferase, EC 2.7.7.14
   CTP + Ciliatine <-> PPi + H+ + CMPciliatine  (cytosol)
   Genes: 1423785_._3_._peg_._107
2. (2-Aminoethyl)phosphonate:pyruvate aminotransferase, EC 2.6.1.37
   Pyruvate + Ciliatine <-> L-Alanine + Phosphonoacetaldehyde  (cytosol)
   Genes: 1423785_._3_._peg_._954 or 1423785_._3_._peg_._955 or 1423785_._3_._peg_._956

Ascorbate and aldarate metabolism
1. galactarate hydro-lyase (5-dehydro-4-deoxy-D-glucarate-forming), EC 4.2.1.42
   D-Mucic acid -> H2O + 5-Dehydro-4-deoxy-D-glucarate  (cytosol)
   Genes: 1423785_._3_._peg_._247 or 1423785_._3_._peg_._248
2. rxn07493, EC 2.7.7.-, 2.7.7.69
   Phosphate + H+ + GDP-L-galactose <-> GDP + L-Galactose 1-phosphate  (cytosol)
   Genes: 1423785_._3_._peg_._1991

2-deoxy-D-glucose 6-phosphate degradation
1. 2-deoxy-D-gluconate 3-dehydrogenase, EC 1.1.1.125
   NAD + 2-Deoxy-D-gluconate <-> NADH + H+ + 3-Dehydro-2-deoxy-D-gluconate  (cytosol)
   Genes: 1423785_._3_._peg_._1596 or 1423785_._3_._peg_._2730

poly(ribitol phosphate) wall teichoic acid biosynthesis I (B. subtilis)
1. UDP-N-acetyl-D-mannosamine:N-acetyl-beta-D-glucosaminyldiphosphoundecaprenol beta-1,4-N-acetylmannosaminyltransferase, EC 2.4.1.187
   UDP-N-acetyl-D-mannosamine + Undecaprenyl diphospho N-acetyl-glucosamine <-> UDP + N-Acetyl-beta-D-mannosaminyl-1,4-N-acetyl-D- glucosaminyldiphosphoundecaprenol  (cytosol)
   Genes: 1423785_._3_._peg_._3800

Steroid biosynthesis
1. rxn07312, EC 2.1.1.41
   S-Adenosyl-L-methionine + Cycloartenol <-> S-Adenosyl-homocysteine + H+ + 24-Methylenecycloartanol  (cytosol)
   Genes: 1423785_._3_._peg_._1988
2. S-Adenosyl-L-methionine:zymosterol C-methyltransferase, EC 2.1.1.41
   S-Adenosyl-L-methionine + Zymosterol <-> S-Adenosyl-homocysteine + H+ + Fecosterol  (cytosol)
   Genes: 1423785_._3_._peg_._1988

Sphingolipid metabolism
1. Sphingomyelin cholinephosphohydrolase, EC 3.1.4.12
   H2O + Sphingomyelin <-> H+ + Ceramide + Phosphocholine  (cytosol)
   Genes: 1423785_._3_._peg_._1619
2. Acylneuraminyl hydrolase, EC 3.2.1.18
   Neu5Ac + Cerebroside <-> H2O + GM4  (cytosol)
   Genes: 1423785_._3_._peg_._1721 or 1423785_._3_._peg_._1723

fructan biosynthesis
1. sucrose:sucrose 1'-beta-D-fructosyltransferase, EC 2.4.1.99
   2 Sucrose <-> D-Glucose + 1F-beta-D-Fructosylsucrose  (cytosol)
   Genes: 1423785_._3_._peg_._1256 or 1423785_._3_._peg_._3802

glycerol degradation I
1. glycerol transport in/out via diffusion reversible
   Glycerol [cytosol] <-> Glycerol [extracellular]
   Genes: 1423785_._3_._peg_._1307 or 1423785_._3_._peg_._1308 or 1423785_._3_._peg_._2630 or 1423785_._3_._peg_._2631 or 1423785_._3_._peg_._2729 or 1423785_._3_._peg_._748 or 1423785_._3_._peg_._749

citrate lyase activation
1. ATP:3'-dephospho-CoA 5-triphosphoribosyltransferase, EC 2.4.2.52, 2.7.8.25
   ATP + Dephospho-CoA <-> Adenine + 2'-(5''-triphosphoribosyl)-3'-dephospho-CoA  (cytosol)
   Genes: 1423785_._3_._peg_._2252 or 1423785_._3_._peg_._2253

Clavulanic acid biosynthesis
1. rxn03762, EC 2.5.1.66
   L-Arginine + Glyceraldehyde3-phosphate <-> Phosphate + H+ + L-N2-(2-Carboxyethyl)arginine  (cytosol)
   Genes: 1423785_._3_._peg_._2239 or 1423785_._3_._peg_._2240 or 1423785_._3_._peg_._2875 or 1423785_._3_._peg_._2876 or 1423785_._3_._peg_._4183

Aminobenzoate degradation
1. Acylamide aminohydrolase, EC 3.5.1.4
   H2O + Benzamide -> NH3 + Benzoate  (cytosol)
   Genes: 1423785_._3_._peg_._2915
2. rxn07622, EC 3.7.1.-
   H2O + Dihydrophloroglucinol <-> H+ + 3-Hydroxy-5-oxohexanoate  (cytosol)
   Genes: 1423785_._3_._peg_._728

acetyl-CoA fermentation to butanoate II
1. (S)-3-Hydroxybutanoyl-CoA:NADP+ oxidoreductase, EC 1.1.1.157, 1.1.1.36
   NADP + 3-Hydroxybutanoyl-CoA <-> NADPH + 2 H+ + Acetoacetyl-CoA  (cytosol)
   Genes: 1423785_._3_._peg_._1772 or 1423785_._3_._peg_._2611 or 1423785_._3_._peg_._2791 or 1423785_._3_._peg_._2792 or 1423785_._3_._peg_._3602 or 1423785_._3_._peg_._3603

Synthesis and degradation of ketone bodies
1. acetyl-CoA:acetoacetyl-CoA C-acetyltransferase (thioester-hydrolysing, carboxymethyl-forming), EC 2.3.3.10, 4.1.3.5
   H2O + Acetyl-CoA + Acetoacetyl-CoA -> CoA + H+ + HMG-CoA  (cytosol)
   Genes: 1423785_._3_._peg_._601

1,3-propanediol biosynthesis (engineered)
1. D-glucose transport in via proton symport
   D-Glucose [extracellular] + H+ [extracellular] <-> D-Glucose [cytosol] + H+ [cytosol]
   Genes: 1423785_._3_._peg_._2075 or 1423785_._3_._peg_._3933

Arachidonic acid metabolism
1. Glutathione: 15-HPETE oxidoreductase, EC 1.11.1.9
   2 GSH + 15(S)-HPETE <-> H2O + Oxidized glutathione + 15(S)-HETE  (cytosol)
   Genes: 1423785_._3_._peg_._2715
2. Glutathione: 5-HPETE oxidoreductase, EC 1.11.1.9
   2 GSH + 5(S)-HPETE <-> H2O + Oxidized glutathione + 5-HETE  (cytosol)
   Genes: 1423785_._3_._peg_._2715

Lipoic acid metabolism
1. ATP:lipoate adenylyltransferase, EC 2.7.7.63
   ATP + Lipoate <-> PPi + Lipoyl-AMP  (cytosol)
   Genes: 1423785_._3_._peg_._4116 or 1423785_._3_._peg_._4117 or 1423785_._3_._peg_._800

DDT degradation
1. rxn06905, EC 3.7.1.-
   H2O + 6-Oxo-2-hydroxy-7-(4'-chlorophenyl)-3,8,8-trichloroocta-2E,4E,7E- trienoate <-> H+ + 2-(4'-Chlorophenyl)-3,3-dichloropropenoate + 2-Hydroxy-3-chloropenta-2,4-dienoate  (cytosol)
   Genes: 1423785_._3_._peg_._728

Selenocompound metabolism
1. selenophosphate:L-seryl-tRNASec selenium transferase, EC 2.9.1.1
   H+ + Selenophosphate + L-Seryl-tRNA(Sec) <-> Phosphate + L-Selenocysteinyl-tRNA(Sec)  (cytosol)
   Genes: 1423785_._3_._peg_._1885

Chloroalkane and chloroalkene degradation
1. trans-3-Chloro-2-propene-1-ol:NAD+ oxidoreductase, EC 1.1.1.1
   NAD + trans-3-Chloro-2-propene-1-ol <-> NADH + H+ + 3-Chloroallyl aldehyde  (cytosol)
   Genes: 1423785_._3_._peg_._117 or 1423785_._3_._peg_._1516 or 1423785_._3_._peg_._1530 or 1423785_._3_._peg_._1969 or 1423785_._3_._peg_._1970 or 1423785_._3_._peg_._2340 or 1423785_._3_._peg_._2686 or 1423785_._3_._peg_._3201 or 1423785_._3_._peg_._3631 or 1423785_._3_._peg_._3632 or 1423785_._3_._peg_._3633 or 1423785_._3_._peg_._3634
2. cis-3-Chloro-2-propene-1-ol:NAD+ oxidoreductase, EC 1.1.1.1
   NAD + cis-3-Chloro-2-propene-1-ol <-> NADH + H+ + cis-3-Chloroallyl aldehyde  (cytosol)
   Genes: 1423785_._3_._peg_._117 or 1423785_._3_._peg_._1516 or 1423785_._3_._peg_._1530 or 1423785_._3_._peg_._1969 or 1423785_._3_._peg_._1970 or 1423785_._3_._peg_._2340 or 1423785_._3_._peg_._2686 or 1423785_._3_._peg_._3201 or 1423785_._3_._peg_._3631 or 1423785_._3_._peg_._3632 or 1423785_._3_._peg_._3633 or 1423785_._3_._peg_._3634

Flavone and flavonol biosynthesis
1. S-Adenosyl-L-methionine:5,7,4'-trihydroxyflavone 4'-O-methyltransferase, EC 2.1.1.75
   S-Adenosyl-L-methionine + Apigenin <-> S-Adenosyl-homocysteine + H+ + Acacetin  (cytosol)
   Genes: 1423785_._3_._peg_._453

rubber biosynthesis
1. Farnesyl diphosphate:Isopentenyl diphosphate farnesyl cistransferase, EC 2.5.1.-
   Isopentenyldiphosphate + Farnesyldiphosphate -> PPi + H+ + trans,trans,cis-Geranylgeranyl diphosphate  (cytosol)
   Genes: 1423785_._3_._peg_._581

Nitrogen metabolism
1. nitrite:NADP+ oxidoreductase, EC 1.7.1.2, 1.7.1.3
   H2O + NADP + Nitrite <-> NADPH + H+ + Nitrate  (cytosol)
   Genes: 1423785_._3_._peg_._1810

sophoraflavanone G biosynthesis
1. dimethylallyl-diphosphate:leachianone-G 2''-dimethylallyltransferase, EC 2.5.1.71
   DMAPP + Leachianone G <-> PPi + H+ + Sophoraflavanone G  (cytosol)
   Genes: 1423785_._3_._peg_._146
2. dimethylallyl-diphosphate:naringenin 8-dimethylallyltransferase, EC 2.5.1.70
   DMAPP + Naringenin <-> PPi + H+ + Flavaprenin  (cytosol)
   Genes: 1423785_._3_._peg_._3884

heterolactic fermentation
1. rxn11040, EC 1.1.1.343, 1.1.1.44
   NAD + 6-Phospho-D-gluconate <-> NADH + CO2 + D-Ribulose5-phosphate  (cytosol)
   Genes: 1423785_._3_._peg_._2816 or 1423785_._3_._peg_._3687 or 1423785_._3_._peg_._3688

ATP biosynthesis
1. F(1)-ATPase, EC 3.6.3.14, 7.1.2.2
   ADP [cytosol] + Phosphate [cytosol] + 4 H+ [extracellular] <-> H2O [cytosol] + ATP [cytosol] + 3 H+ [cytosol]
   Genes: (1423785_._3_._peg_._2244 or 1423785_._3_._peg_._2245) and 1423785_._3_._peg_._2243 and 1423785_._3_._peg_._2246 and 1423785_._3_._peg_._2247 and 1423785_._3_._peg_._2248

adenosylcobalamin biosynthesis II (aerobic)
1. S-adenosyl-L-methionine:uroporphyrinogen-III C-methyltransferase, EC 2.1.1.107
   S-Adenosyl-L-methionine + UroporphyrinogenIII <-> S-Adenosyl-homocysteine + H+ + Precorrin 1  (cytosol)
   Genes: 1423785_._3_._peg_._731
2. S-adenosyl-L-methionine:precorrin-1 C-methyltransferase, EC 2.1.1.107
   S-Adenosyl-L-methionine + Precorrin 1 <-> S-Adenosyl-homocysteine + Precorrin 2  (cytosol)
   Genes: 1423785_._3_._peg_._731

D-Alanine metabolism
1. alanine racemase, EC 5.1.1.1
   L-Alanine <-> D-Alanine  (cytosol)
   Genes: 1423785_._3_._peg_._2885 or 1423785_._3_._peg_._58
2. D-AlanineD-Alanine ligase (ADP-forming), EC 6.3.2.4
   ATP + 2 D-Alanine -> ADP + Phosphate + H+ + Ala-Ala  (cytosol)

Dioxin degradation
1. 2-Hydroxy-6-oxo-(2'-aminophenyl)-hexa-2,4-dienoate benzoylhydrolase, EC 3.7.1.-, 3.7.1.13
   H2O + 2-Hydroxy-6-oxo-(2'-aminophenyl)-hexa-2,4-dienoate <-> H+ + Anthranilate + Oxopent-4-enoate  (cytosol)
   Genes: 1423785_._3_._peg_._728

Lipopolysaccharide biosynthesis
1. CTP:3-deoxy-D-manno-octulosonate cytidylyltransferase, EC 2.7.7.38
   CTP + KDO -> PPi + H+ + CMP-KDO  (cytosol)
   Genes: 1423785_._3_._peg_._580

superpathway of methylglyoxal degradation
1. D-lactate dehydrogenase, EC 1.1.-.-, 1.1.2.4, 1.1.5.-
   D-Lactate + Ubiquinone-8 -> Pyruvate + Ubiquinol-8  (cytosol)
   Genes: 1423785_._3_._peg_._3167 or 1423785_._3_._peg_._356 or 1423785_._3_._peg_._3836 or 1423785_._3_._peg_._588

dibenzothiophene desulfurization
1. 2'-hydroxybiphenyl-2-sulfinate sulfohydrolase, EC 3.13.1.3
   H2O + 2'-Hydroxybiphenyl-2-sulfinate <-> Sulfite + 2-Biphenylol  (cytosol)
   Genes: 1423785_._3_._peg_._1076 or 1423785_._3_._peg_._1077 or 1423785_._3_._peg_._1078

Toluene degradation
1. (3S)-3-Hydroxyacyl-CoA:NAD+ oxidoreductase, EC 1.1.1.35
   NAD + (Hydroxymethylphenyl)succinyl-CoA <-> NADH + H+ + Benzoylsuccinyl-CoA  (cytosol)
   Genes: 1423785_._3_._peg_._1772 or 1423785_._3_._peg_._2611 or 1423785_._3_._peg_._2791 or 1423785_._3_._peg_._2792 or 1423785_._3_._peg_._3602 or 1423785_._3_._peg_._3603 or 1423785_._3_._peg_._4169

Carotenoid biosynthesis
1. violaxanthin-neoxanthin isomerase (epoxide-opening), EC 5.3.99.9
   Violaxanthin <-> Neoxanthin  (cytosol)
   Genes: 1423785_._3_._peg_._1310 or 1423785_._3_._peg_._3427
2. violaxanthin-neoxanthin isomerase (epoxide-opening), EC 5.3.99.9
   9'-cis-Neoxanthin <-> 9-cis-Violaxanthin  (cytosol)
   Genes: 1423785_._3_._peg_._1310 or 1423785_._3_._peg_._3427

Cyanoamino acid metabolism
1. (Z)-phenylacetaldehyde-oxime hydro-lyase, EC 4.99.1.7
   (Z)-Phenylacetaldehyde oxime <-> H2O + Benzyl cyanide  (cytosol)
   Genes: 1423785_._3_._peg_._2885

Metabolism of xenobiotics by cytochrome P450
1. Trichloroethanol:NAD+ oxidoreductase, EC 1.1.1.1
   NADH + H+ + Chloral hydrate <-> H2O + NAD + Trichloroethanol  (cytosol)
   Genes: 1423785_._3_._peg_._117 or 1423785_._3_._peg_._1516 or 1423785_._3_._peg_._1530 or 1423785_._3_._peg_._1969 or 1423785_._3_._peg_._1970 or 1423785_._3_._peg_._2340 or 1423785_._3_._peg_._2686 or 1423785_._3_._peg_._3201 or 1423785_._3_._peg_._3631 or 1423785_._3_._peg_._3632 or 1423785_._3_._peg_._3633 or 1423785_._3_._peg_._3634

Glycosphingolipid biosynthesis - ganglio series
1. CMP-N-acetylneuraminate:alpha-N-acetylneuraminyl-2,3-beta-D-galactoside alpha-2,8-N-acetylneuraminyltransferase, EC 2.4.99.8
   CMP-N-acetylneuraminate + GM3 <-> CMP + H+ + GD3  (cytosol)
   Genes: 1423785_._3_._peg_._187

Zeatin biosynthesis
1. 2-Isopentenyl-diphosphate:ATP delta2-isopentenyltransferase, EC 2.5.1.-, 2.5.1.112
   ATP + DMAPP <-> PPi + H+ + Isopentenyl-ATP  (cytosol)
   Genes: 1423785_._3_._peg_._2389 or 1423785_._3_._peg_._2391
2. 2-Isopentenyl-diphosphate:ADP delta2-isopentenyltransferase, EC 2.5.1.-, 2.5.1.112
   ADP + DMAPP <-> PPi + H+ + Isopentenyl-ADP  (cytosol)
   Genes: 1423785_._3_._peg_._2389 or 1423785_._3_._peg_._2391

long-chain fatty acid activation
1. acyl-coenzyme A ligase, EC 6.2.1.3
   ATP + CoA + ocdca -> PPi + AMP + H+ + strcoa  (cytosol)
   Genes: 1423785_._3_._peg_._1336
2. acyl-coenzyme A ligase, EC 6.2.1.3
   ATP + CoA + Myristic acid -> PPi + AMP + H+ + Myristoyl-CoA  (cytosol)
   Genes: 1423785_._3_._peg_._1336

L-lysine biosynthesis V
1. rxn04658, EC 1.2.1.-
   NADPH + H+ + N2-Acetyl-L-aminoadipyl-delta-phosphate -> NADP + Phosphate + N2-Acetyl-L-aminoadipate semialdehyde  (cytosol)
   Genes: 1423785_._3_._peg_._815 or 1423785_._3_._peg_._816

Sesquiterpenoid and triterpenoid biosynthesis
1. (2E,6E)-farnesyl-diphosphate lyase [(3E,6E)-alpha-farnesene-forming], EC 4.2.3.46
   Farnesyldiphosphate <-> PPi + H+ + alpha-Farnesene  (cytosol)
   Genes: 1423785_._3_._peg_._2385

Drug metabolism - other enzymes
1. 5-fluorouridine monophosphate:diphosphate phospho-alpha-D-ribosyl-transferase, EC 2.4.2.10
   PRPP + 5-FU <-> PPi + 5-Fluorouridine monophosphate  (cytosol)
   Genes: 1423785_._3_._peg_._20 or 1423785_._3_._peg_._21
2. 5'-deoxy-5-fluorocytidine aminohydrolase, EC 3.5.4.5
   H2O + H+ + 5'-Deoxy-5-fluorocytidine <-> NH3 + Doxifluridine  (cytosol)
   Genes: 1423785_._3_._peg_._183 or 1423785_._3_._peg_._2131 or 1423785_._3_._peg_._2132

Styrene degradation
1. AMID5, EC 3.5.1.4
   H2O + Acrylamide -> NH3 + Acrylate  (cytosol)
   Genes: 1423785_._3_._peg_._2915

C5-Branched dibasic acid metabolism
1. methyloxaloacetate carboxy-lyase (2-oxobutanoate-forming), EC 4.1.1.3
   CO2 + 2-Oxobutyrate <-> H+ + Methyloxaloacetate  (cytosol)
   Genes: 1423785_._3_._peg_._255

sedoheptulose bisphosphate bypass
1. ATP:Sedoheptulose 7-phosphate 1-phosphotransferase, EC 2.7.1.11
   ATP + Sedoheptulose7-phosphate <-> ADP + H+ + Sedoheptulose 1,7-bisphosphate  (cytosol)
   Genes: 1423785_._3_._peg_._1425 or 1423785_._3_._peg_._34

pentose phosphate pathway (oxidative branch) I
1. D-glucose-6-phosphate:NADP+ 1-oxidoreductase, EC 1.1.1.363, 1.1.1.49
   NADP + D-glucose-6-phosphate <-> NADPH + H+ + 6-phospho-D-glucono-1-5-lactone  (cytosol)
   Genes: 1423785_._3_._peg_._3699

superpathway of pentose and pentitol degradation
1. D-Arabinonate hydro-lyase, EC 4.2.1.5
   D-Arabinonate <-> H2O + 2-Dehydro-3-deoxy-D-xylonate  (cytosol)
   Genes: 1423785_._3_._peg_._4314

L-isoleucine degradation I
1. (S)-3-methyl-2-oxopentanoate:NAD+ 2-oxidoreductase (CoA-methylbutanoylating), EC 1.2.1.-, 1.2.1.25
   NAD + CoA + 3MOP -> NADH + CO2 + 2-Methylbutyryl-CoA  (cytosol)

enterobacterial common antigen biosynthesis
1. UDP-N-acetyl-D-glucosamine:undecaprenyl-phosphate N-acetyl-D-glucosamine phosphotransferase, EC 2.7.8.33
   UDP-N-acetylglucosamine + Undecaprenylphosphate -> UMP + Undecaprenyl diphospho N-acetyl-glucosamine  (cytosol)

L-leucine degradation I
1. 4-methyl-2-oxopentanoate:NAD+ oxidoreductase (CoA-mehtylpropanoylating), EC 1.2.1.25
   NAD + CoA + 4MOP -> NADH + CO2 + Isovaleryl-CoA  (cytosol)